Thiamine metabolism in Salmonella enterica subsp enterica serovar Agona str 57 A 08
Subsystem of AGORA2 Salmonella enterica subsp enterica serovar Agona str 57 A 08, a genome-scale metabolic model of Salmonella enterica subsp enterica serovar Agona str 57 A 08, version 2.01. It holds 15 reactions and 22 genes.

- 5-amino-1-(5-phospho-D-ribosyl)imidazole + H2O => 4-Amino-5-hydroxymethyl-2-methylpyrimidine + glycolaldehyde + 0.5 O2 + phosphate in the cytosol. 4-amino-5-hydroxymethyl-2-methylpyrimidine synthetase, encoded by SA57_RS12865.
- 4-Amino-5-hydroxymethyl-2-methylpyrimidine + ATP => 4-Amino-2-methyl-5-phosphomethylpyrimidine + ADP + H+ in the cytosol. hydroxymethylpyrimidine kinase (ATP) (EC 2.7.1.49), encoded by SA57_RS06805.
- 4-Amino-2-methyl-5-phosphomethylpyrimidine + ATP => 2-Methyl-4-amino-5-hydroxymethylpyrimidine diphosphate + ADP in the cytosol. phosphomethylpyrimidine kinase (EC 2.7.4.7), encoded by 1265656.3.1441_18.peg.
- 2-Methyl-4-amino-5-hydroxymethylpyrimidine diphosphate + 4-Methyl-5-(2-phosphoethyl)-thiazole + H+ => Diphosphate + Thiamin monophosphate in the cytosol. thiamine-phosphate diphosphorylase (EC 2.5.1.3), encoded by SA57_RS12870.
- H2O + Thiamin monophosphate => phosphate + Thiamin in the cytosol. Thiamin Phosphatase (EC 3.1.3.1, 3.1.3.100, 3.1.3.2), encoded by WP_000830109.1.
- ATP + Thiamin => ADP + H+ + Thiamin monophosphate in the cytosol. thiamine kinase (EC 2.7.1.89), encoded by (WP_001257320.1 or SA57_RS09430) or WP_006891017.1.
- ATP + Thiamin monophosphate => ADP + Thiamine diphosphate in the cytosol. thiamine-phosphate kinase (EC 2.7.4.16), encoded by WP_000752134.1 or SA57_RS12300.
- 2-Methyl-4-amino-5-hydroxymethylpyrimidine diphosphate + 4-Methyl-5-[2-(phosphonooxy)ethyl]-1,3-thiazole-2-carboxylate + 2 H+ <=> CO2 + Diphosphate + Thiamin monophosphate in the cytosol. Thiamine-phosphate diphosphorylase, encoded by 1265656.3.2734_5.peg.
- H2O + Thiamin => 4-Amino-5-hydroxymethyl-2-methylpyrimidine + 4-Methyl-5-(2-hydroxyethyl)-thiazole + H+ in the cytosol. thiaminase (EC 3.5.99.2), encoded by SA57_RS20475 or WP_001237059.1.
- 4-Methyl-5-(2-hydroxyethyl)-thiazole + ATP => 4-Methyl-5-(2-phosphoethyl)-thiazole + ADP + H+ in the cytosol. hydroxyethylthiazole kinase (EC 2.7.1.50), encoded by SA57_RS06810 or WP_001182167.1.
- 5-amino-1-(5-phospho-D-ribosyl)imidazole + H2O + NAD+ => 4-Amino-2-methyl-5-phosphomethylpyrimidine + 2 Formate + 3 H+ + NADH in the cytosol. 4-amino-2-methyl-5-phosphomethylpyrimidine synthetase, no gene assigned.
- 5-amino-1-(5-phospho-D-ribosyl)imidazole + S-Adenosyl-L-methionine => 4-Amino-2-methyl-5-phosphomethylpyrimidine + carbon monoxide + 5-Deoxyadenosine + Formate + 2 H+ + L-methionine in the cytosol. 4-amino-2-methyl-5-phosphomethylpyrimidine synthetase, encoded by 1265656.3.2733_16.peg.
- Adenylyl-[ThiS protein] + S-sulfanylcysteine-[IscS protein] + NADPH <=> AMP + HS-[IscS protein] + NADP+ + Thiocarboxy-[ThiS protein] in the cytosol. tRNA uracil 4-sulfurtransferase, encoded by 1265656.3.2605_21.peg.
- 1-deoxy-D-xylulose 5-phosphate + Iminoglycine + Thiocarboxy-[ThiS protein] <=> 2-[(2R,5Z)-2-Carboxy-4-methylthiazol-5(2H)-ylidene]ethyl phosphate + 2 H2O + H+ + [ThiS protein] in the cytosol. Thiazole synthase, encoded by 1265656.3.2759.peg.
- ATP + L-cysteine + 1-deoxy-D-xylulose 5-phosphate + L-tyrosine => 4-Hydroxy-benzyl alcohol + 4-Methyl-5-(2-phosphoethyl)-thiazole + L-alanine + AMP + CO2 + H2O + H+ + Diphosphate in the cytosol. thiazole phosphate synthesis, encoded by unknown gene and WP_000143862.1 and unknown genes and SA57_RS13005 and (SA57_RS13000 or WP_001166842.1).